Model Exported from COBRA Toolbox (emilpaulitz/PCM): MetaCyc:L-ornithine biosynthesis I
Organism: an organism or community that the file does not name
3 reactions and 5 genes.

1. N2-acetyl-L-ornithine amidohydrolase (R00669), EC 3.5.1.14, 3.5.1.16
   H2O, water + N-Acetylornithine -> Acetate + L-Ornithine + H+, proton  (chloroplast)
   Genes: Potri.001G143200 or Potri.003G091100
   Note: Evidence and GPR from Uniprot or BRENDA

2. N2-Acetyl-L-ornithine:2-oxoglutarate aminotransferase (R02283), EC 2.6.1.11
   alpha-Ketoglutarate, 2-Oxoglutarate + H+, proton + N-Acetylornithine <-> Glutamate + N-Acetyl-L-glutamate 5-semialdehyde  (chloroplast)
   Genes: LOC103629163

3. ATP:N-acetyl-L-glutamate 5-phosphotransferase (R02649), EC 2.7.2.8
   Adenosine 5-triphosphate + H+, proton + N-Acetyl-L-glutamate <-> Adenosine 5-diphosphate + N-Acetyl-L-glutamate 5-phosphate  (chloroplast)
   Genes: LOC100273023 or LOC100283064

Genes: LOC103629163, LOC100273023, LOC100283064, Potri.001G143200, Potri.003G091100